bin9.mdl (vicru93/Community-scale-metabolic-modelling-in-AD): Glycine, serine and threonine metabolism
Organism: an organism or community that the file does not name
19 reactions and 29 genes.
The model file names no subsystems; reactions are grouped by the subsystem or pathway that their identifiers have in BiGG, VMH, KEGG or MetaCyc, so a group may be only a fragment of its pathway.

- NAD + Dihydrolipolprotein <=> NADH + H+ + Lipoylprotein in the cytosol. dihydrolipoylprotein:NAD+ oxidoreductase (EC 1.8.1.4), encoded by bin9_SPAdes_re-assembly_contigs.fa_assembly.RAST.CDS.437_mRNA and bin9_SPAdes_re-assembly_contigs.fa_assembly.RAST.CDS.437. KEGG R03815; MetaNetX MNXR100069.
- ATP + L-Aspartate <=> ADP + 4-Phospho-L-aspartate in the cytosol. ATP:L-aspartate 4-phosphotransferase (EC 2.7.2.4), encoded by bin9_SPAdes_re-assembly_contigs.fa_assembly.RAST.CDS.1793_mRNA and bin9_SPAdes_re-assembly_contigs.fa_assembly.RAST.CDS.1793. Rhea 23779; KEGG R00480; MetaNetX MNXR96085.
- NADPH + H+ + 4-Phospho-L-aspartate => NADP + Phosphate + L-Aspartate4-semialdehyde in the cytosol. L-Aspartate-4-semialdehyde:NADP+ oxidoreductase (phosphorylating) (EC 1.2.1.11), encoded by bin9_SPAdes_re-assembly_contigs.fa_assembly.RAST.CDS.1790 and bin9_SPAdes_re-assembly_contigs.fa_assembly.RAST.CDS.1790_mRNA. Rhea 24287; KEGG R02291; MetaNetX MNXR96039.
- NAD + L-Homoserine <=> NADH + H+ + L-Aspartate4-semialdehyde in the cytosol. L-Homoserine:NAD+ oxidoreductase (EC 1.1.1.3), encoded by bin9_SPAdes_re-assembly_contigs.fa_assembly.RAST.CDS.1217_mRNA and bin9_SPAdes_re-assembly_contigs.fa_assembly.RAST.CDS.1217 and bin9_SPAdes_re-assembly_contigs.fa_assembly.RAST.CDS.1035 and bin9_SPAdes_re-assembly_contigs.fa_assembly.RAST.CDS.1035_mRNA. Rhea 15760; KEGG R01773; MetaNetX MNXR100735.
- NADP + L-Homoserine <=> NADPH + H+ + L-Aspartate4-semialdehyde in the cytosol. L-Homoserine:NADP+ oxidoreductase (EC 1.1.1.3), encoded by bin9_SPAdes_re-assembly_contigs.fa_assembly.RAST.CDS.1217_mRNA and bin9_SPAdes_re-assembly_contigs.fa_assembly.RAST.CDS.1217 and bin9_SPAdes_re-assembly_contigs.fa_assembly.RAST.CDS.1035 and bin9_SPAdes_re-assembly_contigs.fa_assembly.RAST.CDS.1035_mRNA. Rhea 15764, 15763; KEGG R01775; MetaNetX MNXR100734.
- L-Glutamate + L-Aspartate4-semialdehyde <=> 2-Oxoglutarate + L-2,4-Diaminobutyrate in the cytosol. L-2,4-diaminobutyrate:2-oxoglutarate 4-aminotransferase (EC 2.6.1.-, 2.6.1.76), encoded by bin9_SPAdes_re-assembly_contigs.fa_assembly.RAST.CDS.371 and bin9_SPAdes_re-assembly_contigs.fa_assembly.RAST.CDS.371_mRNA. Rhea 11163; KEGG R06977; MetaNetX MNXR97074.
- Acetyl-CoA + L-2,4-Diaminobutyrate => CoA + H+ + N-gamma-Acetyldiaminobutyrate in the cytosol. L-2,4-diaminobutyrate acetyltransferase (EC 2.3.1.178), encoded by bin9_SPAdes_re-assembly_contigs.fa_assembly.RAST.CDS.370 and bin9_SPAdes_re-assembly_contigs.fa_assembly.RAST.CDS.370_mRNA. Rhea 16904; KEGG R06978; MetaNetX MNXR110695.
- N-gamma-Acetyldiaminobutyrate <=> H2O + Ectoine in the cytosol. Ectoine hydro-lyase (EC 4.2.1.108), encoded by bin9_SPAdes_re-assembly_contigs.fa_assembly.RAST.CDS.372_mRNA and bin9_SPAdes_re-assembly_contigs.fa_assembly.RAST.CDS.372. Rhea 17284; KEGG R06979; MetaNetX MNXR110696.
- H+ + L-2,4-Diaminobutyrate => CO2 + 1,3-Propanediamine in the cytosol. L-2,4-diaminobutanoate carboxy-lyase (EC 4.1.1.86), no gene assigned. Rhea 15690, 15692; KEGG R07650; MetaNetX MNXR111249.
- H2O + phosphoserine => Phosphate + L-Serine in the cytosol. O-phospho-L-serine phosphohydrolase (EC 3.1.3.3), encoded by bin9_SPAdes_re-assembly_contigs.fa_assembly.RAST.CDS.417 and bin9_SPAdes_re-assembly_contigs.fa_assembly.RAST.CDS.417_mRNA. Rhea 21211, 21209; KEGG R00582; MetaNetX MNXR103260.
- Glyoxalate + L-Serine <=> Glycine + Hydroxypyruvate in the cytosol. L-Serine:glyoxylate aminotransferase (EC 2.6.1.45), encoded by bin9_SPAdes_re-assembly_contigs.fa_assembly.RAST.CDS.1553 and bin9_SPAdes_re-assembly_contigs.fa_assembly.RAST.CDS.1553_mRNA. Rhea 19128; KEGG R00588; MetaNetX MNXR104361.
- L-Serine + Indoleglycerol phosphate => H2O + L-Tryptophan + Glyceraldehyde3-phosphate in the cytosol. L-serine hydro-lyase [adding 1-C-(indol-3-yl)glycerol 3-phosphate; L-tryptophan and glyceraldehyde-3-phosphate-forming] (EC 4.2.1.20), encoded by bin9_SPAdes_re-assembly_contigs.fa_assembly.RAST.CDS.445_mRNA and bin9_SPAdes_re-assembly_contigs.fa_assembly.RAST.CDS.445 and bin9_SPAdes_re-assembly_contigs.fa_assembly.RAST.CDS.444 and bin9_SPAdes_re-assembly_contigs.fa_assembly.RAST.CDS.444_mRNA. Rhea 10535, 10533; KEGG R02722; MetaNetX MNXR104343.
- L-Serine + Tetrahydrofolate => H2O + Glycine + 5-10-Methylenetetrahydrofolate in the cytosol. 5,10-Methylenetetrahydrofolate:glycine hydroxymethyltransferase (EC 2.1.2.1), no gene assigned. Rhea 15484; KEGG R00945; MetaNetX MNXR139018, MNXR141852.
- NAD + 3-Phosphoglycerate <=> NADH + H+ + 3-Phosphonooxypyruvate in the cytosol. 3-Phospho-D-glycerate:NAD+ 2-oxidoreductase (EC 1.1.1.95), encoded by bin9_SPAdes_re-assembly_contigs.fa_assembly.RAST.CDS.1958 and bin9_SPAdes_re-assembly_contigs.fa_assembly.RAST.CDS.1958_mRNA. Rhea 12644; KEGG R01513; MetaNetX MNXR102527, MNXR132639.
- NAD + Choline <=> NADH + H+ + Betaine aldehyde in the cytosol. choline dehydrogenase (EC 1.1.1.1), encoded by bin9_SPAdes_re-assembly_contigs.fa_assembly.RAST.CDS.654. Rhea 33054, 33052; KEGG R08557; MetaNetX MNXR96697.
- ATP + L-Homoserine => ADP + H+ + O-Phospho-L-homoserine in the cytosol. ATP:L-homoserine O-phosphotransferase (EC 2.7.1.39), no gene assigned. Rhea 13988; KEGG R01771; MetaNetX MNXR100737.
- H2O + O-Phospho-L-homoserine => Phosphate + L-Threonine in the cytosol. O-phospho-L-homoserine phosphate-lyase (adding water;L-threonine-forming) (EC 4.2.3.1, 4.2.99.2), encoded by bin9_SPAdes_re-assembly_contigs.fa_assembly.RAST.CDS.1804_mRNA and bin9_SPAdes_re-assembly_contigs.fa_assembly.RAST.CDS.1804. Rhea 10843, 10841; KEGG R01466; MetaNetX MNXR104846.
- L-Threonine => NH3 + 2-Oxobutyrate in the cytosol. L-threonine ammonia-lyase (2-oxobutanoate-forming) (EC 4.3.1.19), no gene assigned. Rhea 22109, 22111; KEGG R00996; MetaNetX MNXR104714.
- L-Threonine => Glycine + Acetaldehyde in the cytosol. L-threonine acetaldehyde-lyase (glycine-forming) (EC 4.1.2.5), no gene assigned. Rhea 19628, 19626; KEGG R00751; MetaNetX MNXR104833.

Genes: bin9_SPAdes_re-assembly_contigs.fa_assembly.RAST.CDS.437_mRNA, bin9_SPAdes_re-assembly_contigs.fa_assembly.RAST.CDS.437, bin9_SPAdes_re-assembly_contigs.fa_assembly.RAST.CDS.1793_mRNA, bin9_SPAdes_re-assembly_contigs.fa_assembly.RAST.CDS.1793, bin9_SPAdes_re-assembly_contigs.fa_assembly.RAST.CDS.1217_mRNA, bin9_SPAdes_re-assembly_contigs.fa_assembly.RAST.CDS.1217, bin9_SPAdes_re-assembly_contigs.fa_assembly.RAST.CDS.1035, bin9_SPAdes_re-assembly_contigs.fa_assembly.RAST.CDS.1035_mRNA, bin9_SPAdes_re-assembly_contigs.fa_assembly.RAST.CDS.1790, bin9_SPAdes_re-assembly_contigs.fa_assembly.RAST.CDS.1790_mRNA, bin9_SPAdes_re-assembly_contigs.fa_assembly.RAST.CDS.1553, bin9_SPAdes_re-assembly_contigs.fa_assembly.RAST.CDS.1553_mRNA, bin9_SPAdes_re-assembly_contigs.fa_assembly.RAST.CDS.370, bin9_SPAdes_re-assembly_contigs.fa_assembly.RAST.CDS.370_mRNA, bin9_SPAdes_re-assembly_contigs.fa_assembly.RAST.CDS.417, bin9_SPAdes_re-assembly_contigs.fa_assembly.RAST.CDS.417_mRNA, bin9_SPAdes_re-assembly_contigs.fa_assembly.RAST.CDS.1804_mRNA, bin9_SPAdes_re-assembly_contigs.fa_assembly.RAST.CDS.1804, bin9_SPAdes_re-assembly_contigs.fa_assembly.RAST.CDS.372_mRNA, bin9_SPAdes_re-assembly_contigs.fa_assembly.RAST.CDS.372, bin9_SPAdes_re-assembly_contigs.fa_assembly.RAST.CDS.1958, bin9_SPAdes_re-assembly_contigs.fa_assembly.RAST.CDS.1958_mRNA, bin9_SPAdes_re-assembly_contigs.fa_assembly.RAST.CDS.371, bin9_SPAdes_re-assembly_contigs.fa_assembly.RAST.CDS.371_mRNA, bin9_SPAdes_re-assembly_contigs.fa_assembly.RAST.CDS.654, bin9_SPAdes_re-assembly_contigs.fa_assembly.RAST.CDS.445_mRNA, bin9_SPAdes_re-assembly_contigs.fa_assembly.RAST.CDS.445, bin9_SPAdes_re-assembly_contigs.fa_assembly.RAST.CDS.444, bin9_SPAdes_re-assembly_contigs.fa_assembly.RAST.CDS.444_mRNA